Pathway: Nucleotide metabolism - Klebsiella pneumoniae 30684/NJST258_2
KEGG pathway kps01232
Organism: Klebsiella pneumoniae 30684/NJST258_2 (Prokaryotes > Bacteria > Enterobacteria > Klebsiella)
The steps and any description are KEGG's general ones. This genome's genes are matched to them by orthology.
Class: Pathway map

[Deoxyribonucleotide biosynthesis, ADP/GDP/CDP/UDP => dATP/dGTP/dCTP/dUTP (module M00053, complete in this genome)]
1) ADP => dADP. dADP + Thioredoxin disulfide + H2O <=> Thioredoxin + ADP (R02017, EC 1.17.4.1). Catalysed by ribonucleoside-diphosphate reductase alpha chain: KPNJ2_01263, KPNJ2_01675; ribonucleoside-diphosphate reductase beta chain: KPNJ2_01262, KPNJ2_01674.
2) dADP <=> dATP. ATP + dADP <=> ADP + dATP (R01137, EC 2.7.4.6). Catalysed by nucleoside-diphosphate kinase: KPNJ2_01457.
3) New starting compound: GDP => dGDP. dGDP + Thioredoxin disulfide + H2O <=> GDP + Thioredoxin (R02019, EC 1.17.4.1). Catalysed by ribonucleoside-diphosphate reductase alpha chain: KPNJ2_01263, KPNJ2_01675; ribonucleoside-diphosphate reductase beta chain: KPNJ2_01262, KPNJ2_01674.
4) dGDP <=> dGTP. ATP + dGDP <=> ADP + dGTP (R01857, EC 2.7.4.6). Catalysed by nucleoside-diphosphate kinase: KPNJ2_01457.
5) New starting compound: CDP => dCDP. dCDP + Thioredoxin disulfide + H2O <=> Thioredoxin + CDP (R02024, EC 1.17.4.1). Catalysed by ribonucleoside-diphosphate reductase alpha chain: KPNJ2_01263, KPNJ2_01675; ribonucleoside-diphosphate reductase beta chain: KPNJ2_01262, KPNJ2_01674.
6) dCDP <=> dCTP. ATP + dCDP <=> ADP + dCTP (R02326, EC 2.7.4.6). Catalysed by nucleoside-diphosphate kinase: KPNJ2_01457.
7) New starting compound: UDP <=> dUDP. dUDP + Thioredoxin disulfide + H2O <=> Thioredoxin + UDP (R02018, EC 1.17.4.1). Catalysed by ribonucleoside-diphosphate reductase alpha chain: KPNJ2_01263, KPNJ2_01675; ribonucleoside-diphosphate reductase beta chain: KPNJ2_01262, KPNJ2_01674.
8) dUDP <=> dUTP. ATP + dUDP <=> ADP + dUTP (R02331, EC 2.7.4.6). Catalysed by nucleoside-diphosphate kinase: KPNJ2_01457.

[Pyrimidine deoxyribonucleotide biosynthesis, UDP => dTTP (module M00938, complete in this genome)]
1) UDP <=> dUDP. Reaction R02018 (KPNJ2_01263, KPNJ2_01675, KPNJ2_01262, KPNJ2_01674), as in step 7 of module M00053.
2) dUDP <=> dUTP. Reaction R02331 (KPNJ2_01457), as in step 8 of module M00053.
3) dUTP => dUMP. dUTP + H2O <=> dUMP + Diphosphate (R02100, EC 3.6.1.23). Catalysed by dUTP diphosphatase: KPNJ2_00135.
4) dUMP => dTMP. dUMP + 5,10-Methylenetetrahydrofolate <=> Dihydrofolate + dTMP (R02101, EC 2.1.1.45). Catalysed by thymidylate synthase: KPNJ2_01039.
5) dTMP => dTDP. ATP + dTMP <=> ADP + dTDP (R02094, EC 2.7.4.9). Catalysed by dTMP kinase: KPNJ2_03421.
6) dTDP <=> dTTP. ATP + dTDP <=> ADP + dTTP (R02093, EC 2.7.4.6). Catalysed by nucleoside-diphosphate kinase: KPNJ2_01457.

[Guanine ribonucleotide biosynthesis, IMP => GDP,GTP (module M00050, complete in this genome)]
1) IMP => Xanthosine 5'-phosphate. IMP + NAD+ + H2O <=> Xanthosine 5'-phosphate + NADH + H+ (R01130, EC 1.1.1.205). Catalysed by IMP dehydrogenase: KPNJ2_01469.
2) Xanthosine 5'-phosphate => GMP. ATP + Xanthosine 5'-phosphate + Ammonia <=> AMP + Diphosphate + GMP (R01230, EC 6.3.5.2). Catalysed by GMP synthase (glutamine-hydrolysing): KPNJ2_01470, KPNJ2_02622, KPNJ2_02660. Alternatively: ATP + Xanthosine 5'-phosphate + L-Glutamine + H2O <=> AMP + Diphosphate + GMP + L-Glutamate (R01231, EC 6.3.5.2). Catalysed by GMP synthase (glutamine-hydrolysing): KPNJ2_01470, KPNJ2_02622, KPNJ2_02660.
3) GMP <=> GDP. ATP + GMP <=> ADP + GDP (R00332, EC 2.7.4.8). Catalysed by guanylate kinase: KPNJ2_00119.
4) GDP <=> GTP. ATP + GDP <=> ADP + GTP (R00330, EC 2.7.4.6). Catalysed by nucleoside-diphosphate kinase: KPNJ2_01457.

[Pyrimidine ribonucleotide biosynthesis, UMP => UDP/UTP,CDP/CTP (module M00052, complete in this genome)]
1) UMP <=> UDP. ATP + UMP <=> ADP + UDP (R00158, EC 2.7.4.22). Catalysed by uridylate kinase: KPNJ2_04488.
2) UDP <=> UTP. ATP + UDP <=> ADP + UTP (R00156, EC 2.7.4.6). Catalysed by nucleoside-diphosphate kinase: KPNJ2_01457.
3) UTP => CTP. ATP + UTP + Ammonia <=> ADP + Orthophosphate + CTP (R00571, EC 6.3.4.2). Catalysed by CTP synthase: KPNJ2_01145. Alternatively: ATP + UTP + L-Glutamine + H2O <=> ADP + Orthophosphate + CTP + L-Glutamate (R00573, EC 6.3.4.2). Catalysed by CTP synthase: KPNJ2_01145.
4) CTP <=> CDP. ATP + CDP <=> ADP + CTP (R00570, EC 2.7.4.6). Catalysed by nucleoside-diphosphate kinase: KPNJ2_01457.

[Adenine ribonucleotide biosynthesis, IMP => ADP,ATP (module M00049, complete in this genome)]
1) IMP => N6-(1,2-Dicarboxyethyl)-AMP. GTP + IMP + L-Aspartate <=> GDP + Orthophosphate + N6-(1,2-Dicarboxyethyl)-AMP (R01135, EC 6.3.4.4). Catalysed by adenylosuccinate synthase: KPNJ2_05000.
2) N6-(1,2-Dicarboxyethyl)-AMP => AMP. N6-(1,2-Dicarboxyethyl)-AMP <=> Fumarate + AMP (R01083, EC 4.3.2.2). Catalysed by adenylosuccinate lyase: KPNJ2_03384.
3) AMP <=> ADP. ATP + AMP <=> 2 ADP (R00127, EC 2.7.4.3). Catalysed by adenylate kinase: KPNJ2_04185.
4) ADP <=> ATP. ATP + NDP <=> ADP + Nucleoside triphosphate (R00331, EC 2.7.4.6). Catalysed by nucleoside-diphosphate kinase: KPNJ2_01457.

[Adenine ribonucleotide degradation, AMP => Urate (module M00958, partly present)]
1) AMP => IMP. Reaction R00181. No gene is listed for this step.
2) IMP => Inosine. IMP + H2O <=> Inosine + Orthophosphate (R01126, EC 3.1.3.5, 3.1.3.-). Catalysed by 5'-nucleotidase: KPNJ2_03874; 5'/3'-nucleotidase: KPNJ2_01164; 5'-nucleotidase / UDP-sugar diphosphatase: KPNJ2_04179; GMP/IMP 5'-nucleotidase: KPNJ2_00366.
3) From the substrate of step 1: AMP => Adenosine. AMP + H2O <=> Adenosine + Orthophosphate (R00183, EC 3.1.3.5). Catalysed by 5'-nucleotidase: KPNJ2_03874; 5'/3'-nucleotidase: KPNJ2_01164; 5'-nucleotidase / UDP-sugar diphosphatase: KPNJ2_04179.
4) Adenosine => Inosine. Adenosine + H2O <=> Inosine + Ammonia (R01560, EC 3.5.4.4). Catalysed by adenosine deaminase: KPNJ2_02468; purine-nucleoside/S-methyl-5'-thioadenosine phosphorylase / adenosine deaminase: KPNJ2_01389, KPNJ2_02307.
5) Inosine <=> Hypoxanthine. Inosine + Orthophosphate <=> Hypoxanthine + alpha-D-Ribose 1-phosphate (R01863, EC 2.4.2.1). Catalysed by purine-nucleoside phosphorylase: KPNJ2_04714; purine-nucleoside/S-methyl-5'-thioadenosine phosphorylase / adenosine deaminase: KPNJ2_01389, KPNJ2_02307; purine/pyrimidine-nucleoside phosphorylase: KPNJ2_04316.
6) Hypoxanthine => Xanthine. Reaction R01768 or R01769. No gene is listed for this step.
7) Xanthine => Urate. Reaction R02103 or R02107. No gene is listed for this step.

[Guanine ribonucleotide degradation, GMP => Urate (module M00959, partly present)]
1) GMP => Guanosine. GMP + H2O <=> Guanosine + Orthophosphate (R01227, EC 3.1.3.5, 3.1.3.-). Catalysed by 5'-nucleotidase: KPNJ2_03874; 5'/3'-nucleotidase: KPNJ2_01164; 5'-nucleotidase / UDP-sugar diphosphatase: KPNJ2_04179; GMP/IMP 5'-nucleotidase: KPNJ2_00366.
2) Guanosine <=> Guanine. Guanosine + Orthophosphate <=> Guanine + alpha-D-Ribose 1-phosphate (R02147, EC 2.4.2.1). Catalysed by purine-nucleoside phosphorylase: KPNJ2_04714; purine-nucleoside/S-methyl-5'-thioadenosine phosphorylase / adenosine deaminase: KPNJ2_01389, KPNJ2_02307; purine/pyrimidine-nucleoside phosphorylase: KPNJ2_04316.
3) Guanine => Xanthine. Guanine + H2O <=> Xanthine + Ammonia (R01676, EC 3.5.4.3). Catalysed by guanine deaminase: KPNJ2_01574, KPNJ2_02647.
4) Xanthine => Urate. Reaction R02103 or R02107. No gene is listed for this step.

[Further reactions]
- AMP => Adenine. AMP + H2O <=> Adenine + D-Ribose 5-phosphate (R00182, EC 3.2.2.4). Catalysed by AMP nucleosidase: KPNJ2_01929; pyrimidine/purine-5'-nucleotide nucleosidase: KPNJ2_01130.
- Adenine <=> AMP. AMP + Diphosphate <=> Adenine + 5-Phospho-alpha-D-ribose 1-diphosphate (R00190, EC 2.4.2.7). Catalysed by adenine phosphoribosyltransferase: KPNJ2_04191.
- Adenine => Hypoxanthine. Adenine + H2O <=> Hypoxanthine + Ammonia (R01244, EC 3.5.4.2). Catalysed by adenine deaminase: KPNJ2_01772.
- Hypoxanthine => IMP. IMP + Diphosphate <=> Hypoxanthine + 5-Phospho-alpha-D-ribose 1-diphosphate (R01132, EC 2.4.2.8). Catalysed by hypoxanthine phosphoribosyltransferase: KPNJ2_04544.
- GMP => IMP. IMP + Ammonia + NADP+ <=> GMP + NADPH + H+ (R01134, EC 1.7.1.7). Catalysed by GMP reductase: KPNJ2_04579.
- dGTP => Deoxyguanosine. dGTP + H2O <=> Deoxyguanosine + Triphosphate (R01856, EC 3.1.5.1). Catalysed by dGTPase: KPNJ2_04497.
- dGMP => Deoxyguanosine. dGMP + H2O <=> Deoxyguanosine + Orthophosphate (R01968, EC 3.1.3.5, 3.1.3.89). Catalysed by 5'-nucleotidase: KPNJ2_03874; 5'/3'-nucleotidase: KPNJ2_01164; 5'-deoxynucleotidase: KPNJ2_01629; 5'-nucleotidase / UDP-sugar diphosphatase: KPNJ2_04179.
- Deoxyguanosine <=> Guanine. Deoxyguanosine + Orthophosphate <=> Guanine + 2-Deoxy-D-ribose 1-phosphate (R01969, EC 2.4.2.1). Catalysed by purine-nucleoside phosphorylase: KPNJ2_04714.
- Guanine => GMP. GMP + Diphosphate <=> Guanine + 5-Phospho-alpha-D-ribose 1-diphosphate (R01229, EC 2.4.2.22, 2.4.2.8). Catalysed by hypoxanthine phosphoribosyltransferase: KPNJ2_04544; xanthine phosphoribosyltransferase: KPNJ2_04423.
- dGMP <=> dGDP. ATP + dGMP <=> ADP + dGDP (R02090, EC 2.7.4.8). Catalysed by guanylate kinase: KPNJ2_00119.
- CMP => Cytosine. CMP + H2O <=> Cytosine + D-Ribose 5-phosphate (R00510, EC 3.2.2.10). Catalysed by pyrimidine/purine-5'-nucleotide nucleosidase: KPNJ2_01130.
- Cytosine => Uracil. Cytosine + H2O <=> Uracil + Ammonia (R00974, EC 3.5.4.1). Catalysed by cytosine/creatinine deaminase: KPNJ2_00387, KPNJ2_02389, KPNJ2_03939.
- Uracil => UMP. UMP + Diphosphate <=> Uracil + 5-Phospho-alpha-D-ribose 1-diphosphate (R00966, EC 2.4.2.9). Catalysed by uracil phosphoribosyltransferase: KPNJ2_01483.
- UMP => Uridine. UMP + H2O <=> Uridine + Orthophosphate (R00963, EC 3.1.3.5, 3.1.3.-). Catalysed by 5'-nucleotidase: KPNJ2_03874; 5'/3'-nucleotidase: KPNJ2_01164; pyrimidine 5'-nucleotidase: KPNJ2_04724; 5'-nucleotidase / UDP-sugar diphosphatase: KPNJ2_04179.
- Uridine => UMP. ATP + Uridine <=> ADP + UMP (R00964, EC 2.7.1.48). Catalysed by uridine kinase: KPNJ2_01810.
- UMP => Uracil. UMP + H2O <=> Uracil + D-Ribose 5-phosphate (R12955, EC 3.2.2.10). Catalysed by pyrimidine/purine-5'-nucleotide nucleosidase: KPNJ2_01130.
- Uridine => UMP. GTP + Uridine <=> GDP + UMP (R00968, EC 2.7.1.48). Catalysed by uridine kinase: KPNJ2_01810.
- Uridine => Uracil. Uridine + H2O <=> Uracil + D-Ribose (R01080, EC 3.2.2.3, 3.2.2.8). Catalysed by pyrimidine-specific ribonucleoside hydrolase: KPNJ2_02521; non-specific riboncleoside hydrolase: KPNJ2_04671.
- Uridine <=> Uracil. Uridine + Orthophosphate <=> Uracil + alpha-D-Ribose 1-phosphate (R01876, EC 2.4.2.2, 2.4.2.3). Catalysed by uridine phosphorylase: KPNJ2_05224; purine/pyrimidine-nucleoside phosphorylase: KPNJ2_04316.
- CMP => Cytidine. CMP + H2O <=> Cytidine + Orthophosphate (R00511, EC 3.1.3.5, 3.1.3.-). Catalysed by 5'-nucleotidase: KPNJ2_03874; 5'/3'-nucleotidase: KPNJ2_01164; pyrimidine 5'-nucleotidase: KPNJ2_04724; 5'-nucleotidase / UDP-sugar diphosphatase: KPNJ2_04179.
- Cytidine => CMP. ATP + Cytidine <=> ADP + CMP (R00513, EC 2.7.1.48). Catalysed by uridine kinase: KPNJ2_01810.
- CMP <=> CDP. ATP + CMP <=> ADP + CDP (R00512, EC 2.7.4.25). Catalysed by CMP/dCMP kinase: KPNJ2_03574.
- Cytidine => CMP. GTP + Cytidine <=> GDP + CMP (R00517, EC 2.7.1.48). Catalysed by uridine kinase: KPNJ2_01810.
- Cytidine => Uridine. Cytidine + H2O <=> Uridine + Ammonia (R01878, EC 3.5.4.5). Catalysed by cytidine deaminase: KPNJ2_01740.
- Cytidine => Cytosine. Cytidine + H2O <=> Cytosine + D-Ribose (R02137, EC 3.2.2.8). Catalysed by pyrimidine-specific ribonucleoside hydrolase: KPNJ2_02521; non-specific riboncleoside hydrolase: KPNJ2_04671.
- Cytidine <=> Cytosine. Cytidine + Orthophosphate <=> Cytosine + alpha-D-Ribose 1-phosphate (R02296, EC 2.4.2.2). Catalysed by purine/pyrimidine-nucleoside phosphorylase: KPNJ2_04316.
- dCTP => dCMP. dCTP + H2O <=> dCMP + Diphosphate (R01668, EC 3.6.1.65). Catalysed by (d)CTP diphosphatase: KPNJ2_03290.
- dUMP => dUDP. ATP + dUMP <=> ADP + dUDP (R02098, EC 2.7.4.9). Catalysed by dTMP kinase: KPNJ2_03421.
- dUMP => Deoxyuridine. dUMP + H2O <=> Deoxyuridine + Orthophosphate (R02102, EC 3.1.3.5, 3.1.3.89, 3.1.3.-). Catalysed by 5'-nucleotidase: KPNJ2_03874; 5'/3'-nucleotidase: KPNJ2_01164; 5'-deoxynucleotidase: KPNJ2_01629; pyrimidine 5'-nucleotidase: KPNJ2_04724; 5'-nucleotidase / UDP-sugar diphosphatase: KPNJ2_04179.
- Deoxyuridine => dUMP. ATP + Deoxyuridine <=> ADP + dUMP (R02099, EC 2.7.1.21). Catalysed by thymidine kinase: KPNJ2_02207.
- dCMP => Deoxycytidine. dCMP + H2O <=> Deoxycytidine + Orthophosphate (R01664, EC 3.1.3.5, 3.1.3.89, 3.1.3.-). Catalysed by 5'-nucleotidase: KPNJ2_03874; 5'/3'-nucleotidase: KPNJ2_01164; 5'-deoxynucleotidase: KPNJ2_01629; pyrimidine 5'-nucleotidase: KPNJ2_04724; 5'-nucleotidase / UDP-sugar diphosphatase: KPNJ2_04179.
- dCMP <=> dCDP. ATP + dCMP <=> ADP + dCDP (R01665, EC 2.7.4.25). Catalysed by CMP/dCMP kinase: KPNJ2_03574.
- Deoxycytidine => Deoxyuridine. Deoxycytidine + H2O <=> Deoxyuridine + Ammonia (R02485, EC 3.5.4.5). Catalysed by cytidine deaminase: KPNJ2_01740.
- dCTP => dUTP. dCTP + H2O <=> dUTP + Ammonia (R02325, EC 3.5.4.13). Catalysed by dCTP deaminase: KPNJ2_01811.
- dTMP => Thymidine. dTMP + H2O <=> Thymidine + Orthophosphate (R01569, EC 3.1.3.5, 3.1.3.89, 3.1.3.-). Catalysed by 5'-nucleotidase: KPNJ2_03874; 5'/3'-nucleotidase: KPNJ2_01164; 5'-deoxynucleotidase: KPNJ2_01629; pyrimidine 5'-nucleotidase: KPNJ2_04724; 5'-nucleotidase / UDP-sugar diphosphatase: KPNJ2_04179.
- Thymidine => dTMP. ATP + Thymidine <=> ADP + dTMP (R01567, EC 2.7.1.21). Catalysed by thymidine kinase: KPNJ2_02207.
- dTMP => Thymine. dTMP + H2O <=> Thymine + 2-Deoxy-D-ribose 1-phosphate (R12956, EC 3.2.2.10). Catalysed by pyrimidine/purine-5'-nucleotide nucleosidase: KPNJ2_01130.
- Thymidine <=> Thymine. Thymidine + Orthophosphate <=> Thymine + 2-Deoxy-D-ribose 1-phosphate (R01570, EC 2.4.2.2, 2.4.2.4). Catalysed by thymidine phosphorylase: KPNJ2_04716; purine/pyrimidine-nucleoside phosphorylase: KPNJ2_04316.
- dTTP => dTMP. dTTP + H2O <=> dTMP + Diphosphate (R11323, EC 3.6.1.9, 3.6.1.-). Catalysed by nucleoside triphosphate diphosphatase: KPNJ2_01144; nucleoside triphosphate pyrophosphatase: KPNJ2_00542.
- Inosine <=> IMP. ATP + Inosine <=> ADP + IMP (R01131, EC 2.7.1.73). Catalysed by inosine kinase: KPNJ2_04183.
- Adenosine <=> Adenine. Adenosine + Orthophosphate <=> Adenine + alpha-D-Ribose 1-phosphate (R01561, EC 2.4.2.1). Catalysed by purine-nucleoside phosphorylase: KPNJ2_04714; purine-nucleoside/S-methyl-5'-thioadenosine phosphorylase / adenosine deaminase: KPNJ2_01389, KPNJ2_02307; purine/pyrimidine-nucleoside phosphorylase: KPNJ2_04316.
- Xanthine => Xanthosine 5'-phosphate. Xanthosine 5'-phosphate + Diphosphate <=> Xanthine + 5-Phospho-alpha-D-ribose 1-diphosphate (R02142, EC 2.4.2.22, 2.4.2.8). Catalysed by hypoxanthine phosphoribosyltransferase: KPNJ2_04544; xanthine phosphoribosyltransferase: KPNJ2_04423.
- Xanthosine 5'-phosphate => Xanthosine. Xanthosine 5'-phosphate + H2O <=> Xanthosine + Orthophosphate (R02719, EC 3.1.3.5). Catalysed by 5'-nucleotidase: KPNJ2_03874; 5'/3'-nucleotidase: KPNJ2_01164; 5'-nucleotidase / UDP-sugar diphosphatase: KPNJ2_04179.
- Xanthosine <=> Xanthine. Xanthosine + Orthophosphate <=> Xanthine + alpha-D-Ribose 1-phosphate (R02297, EC 2.4.2.1). Catalysed by purine-nucleoside phosphorylase: KPNJ2_04714; purine/pyrimidine-nucleoside phosphorylase: KPNJ2_04316.
- ATP => AMP. ATP + H2O <=> AMP + Diphosphate (R00087, EC 3.6.1.9). Catalysed by nucleoside triphosphate diphosphatase: KPNJ2_01144.
- ATP => dATP. ATP + Formate <=> dATP + CO2 + H2O (R11634, EC 1.1.98.6). Catalysed by ribonucleoside-triphosphate reductase (formate): KPNJ2_04924.
- GTP => GMP. GTP + H2O <=> GMP + Diphosphate (R00426, EC 3.6.1.9). Catalysed by nucleoside triphosphate diphosphatase: KPNJ2_01144.
- GTP => dGTP. GTP + Formate <=> dGTP + CO2 + H2O (R11633, EC 1.1.98.6). Catalysed by ribonucleoside-triphosphate reductase (formate): KPNJ2_04924.
- UTP => UMP. UTP + H2O <=> UMP + Diphosphate (R00662, EC 3.6.1.9, 3.6.1.-). Catalysed by nucleoside triphosphate diphosphatase: KPNJ2_01144; nucleoside triphosphate pyrophosphatase: KPNJ2_00542; UTP pyrophosphatase: KPNJ2_00687.
- UTP => dUTP. UTP + Formate <=> dUTP + CO2 + H2O (R11635, EC 1.1.98.6). Catalysed by ribonucleoside-triphosphate reductase (formate): KPNJ2_04924.
- CTP => CMP. CTP + H2O <=> CMP + Diphosphate (R00515, EC 3.6.1.65, 3.6.1.9, 3.6.1.-). Catalysed by nucleoside triphosphate diphosphatase: KPNJ2_01144; nucleoside triphosphate pyrophosphatase: KPNJ2_00542; (d)CTP diphosphatase: KPNJ2_03290.
- CTP => dCTP. CTP + Formate <=> dCTP + CO2 + H2O (R11636, EC 1.1.98.6). Catalysed by ribonucleoside-triphosphate reductase (formate): KPNJ2_04924.
- Guanosine <=> GMP. ATP + Guanosine <=> ADP + GMP (R01228, EC 2.7.1.73). Catalysed by inosine kinase: KPNJ2_04183.
- XTP => Xanthosine 5'-phosphate. XTP + H2O <=> Xanthosine 5'-phosphate + Diphosphate (R02720, EC 3.6.1.66). Catalysed by XTP/dITP diphosphohydrolase: KPNJ2_00875.
- dIDP <=> dITP. ATP + dIDP <=> ADP + dITP (R03530, EC 2.7.4.6). Catalysed by nucleoside-diphosphate kinase: KPNJ2_01457.
- dITP => 2'-Deoxyinosine 5'-phosphate. dITP + H2O <=> 2'-Deoxyinosine 5'-phosphate + Diphosphate (R03531, EC 3.6.1.66). Catalysed by XTP/dITP diphosphohydrolase: KPNJ2_00875.
- 2'-Deoxyinosine 5'-phosphate => Deoxyinosine. 2'-Deoxyinosine 5'-phosphate + H2O <=> Deoxyinosine + Orthophosphate (R12958, EC 3.1.3.5, 3.1.3.89). Catalysed by 5'-nucleotidase: KPNJ2_03874; 5'/3'-nucleotidase: KPNJ2_01164; 5'-deoxynucleotidase: KPNJ2_01629; 5'-nucleotidase / UDP-sugar diphosphatase: KPNJ2_04179.
- Deoxyinosine <=> Hypoxanthine. Deoxyinosine + Orthophosphate <=> Hypoxanthine + 2-Deoxy-D-ribose 1-phosphate (R02748, EC 2.4.2.1). Catalysed by purine-nucleoside phosphorylase: KPNJ2_04714.
- XTP => XDP. XTP + H2O <=> XDP + Orthophosphate (R12589, EC 3.6.1.73). Catalysed by inosine/xanthosine triphosphatase: KPNJ2_04705.
- ITP => IDP. ITP + H2O <=> IDP + Orthophosphate (R00719, EC 3.6.1.73). Catalysed by inosine/xanthosine triphosphatase: KPNJ2_04705.
- IDP <=> ITP. ATP + IDP <=> ADP + ITP (R00722, EC 2.7.4.6). Catalysed by nucleoside-diphosphate kinase: KPNJ2_01457.
- dAMP <=> dADP. ATP + dAMP <=> ADP + dADP (R01547, EC 2.7.4.3). Catalysed by adenylate kinase: KPNJ2_04185.
- dAMP => Deoxyadenosine. dAMP + H2O <=> Deoxyadenosine + Orthophosphate (R02088, EC 3.1.3.5, 3.1.3.89). Catalysed by 5'-nucleotidase: KPNJ2_03874; 5'/3'-nucleotidase: KPNJ2_01164; 5'-deoxynucleotidase: KPNJ2_01629; 5'-nucleotidase / UDP-sugar diphosphatase: KPNJ2_04179.
- Deoxyadenosine => Deoxyinosine. Deoxyadenosine + H2O <=> Deoxyinosine + Ammonia (R02556, EC 3.5.4.4). Catalysed by adenosine deaminase: KPNJ2_02468.
- Deoxyadenosine <=> Adenine. Deoxyadenosine + Orthophosphate <=> Adenine + 2-Deoxy-D-ribose 1-phosphate (R02557, EC 2.4.2.1). Catalysed by purine-nucleoside phosphorylase: KPNJ2_04714.

[Modules complete in this genome]
- Adenine ribonucleotide biosynthesis, IMP => ADP,ATP (M00049)
- Guanine ribonucleotide biosynthesis, IMP => GDP,GTP (M00050)
- Pyrimidine ribonucleotide biosynthesis, UMP => UDP/UTP,CDP/CTP (M00052)
- Deoxyribonucleotide biosynthesis, ADP/GDP/CDP/UDP => dATP/dGTP/dCTP/dUTP (M00053)
- Pyrimidine deoxyribonucleotide biosynthesis, UDP => dTTP (M00938)
